A KEGG organism pathway
Organism: Achromobacter sp. HNDS-1 (Prokaryotes > Bacteria > Betaproteobacteria > Achromobacter)
Derived from the reference map by orthology, which does not show that the pathway is active here.
Only part of this genome's gene assignments is listed here.

[Reactions]
  Urea-1-carboxylate => CO2. Urea-1-carboxylate + H2O <=> 2 CO2 + 2 Ammonia (R00005, EC 3.5.1.54). Catalysed by allophanate hydrolase: atzF (ABFG95_09485).

Name of this pathway: Atrazine degradation - Achromobacter sp. HNDS-1
KEGG pathway achh00791
Class: Metabolism > Xenobiotics biodegradation and metabolism
